Fructose and mannose metabolism in Gardnerella pickettii JCP7719
Subsystem of 1261061.4 (emmamglass/bacterialvaginosis_interactions), a genome-scale metabolic model of Gardnerella pickettii JCP7719. It holds 7 reactions and 7 genes.
The model file names no subsystems; reactions are grouped by the subsystem or pathway that their identifiers have in BiGG, VMH, KEGG or MetaCyc, so a group may be only a fragment of its pathway.
Identifiers like gvg:HMPREF0421_20694 are KEGG genes, often of other species, which seem to stand in for this genome's matching genes.

1. L-fucose:NAD+ 1-oxidoreductase, EC 1.1.1.122
   L-Fucose + NAD <=> L-Fucono-1,5-lactone + NADH + H+  (cytosol)
   Genes: gvg:HMPREF0421_20694

2. D-Fructose 1-phosphate D-glyceraldehyde-3-phosphate-lyase, EC 4.1.2.13
   D-fructose-1-phosphate <=> D-Glyceraldehyde + Glycerone-phosphate  (cytosol)
   Genes: gvg:HMPREF0421_20056

3. L-Fuculose-1-Phosphate Lactaldehyde-Lyase, EC 4.1.2.17
   L-Fuculose1-phosphate <=> Glycerone-phosphate + L-Lactaldehyde  (cytosol)
   Genes: rpne:NCTC8284_00979

4. Mannose-1-Phosphate Guanylyltransferase, EC 2.7.7.13
   D-Mannose1-phosphate + GTP => PPi + GDP-mannose  (cytosol)
   Genes: ful:C4N20_04100

5. L-Fuconate hydro-lyase, EC 4.2.1.68
   L-Fuconate => 2-Dehydro-3-deoxy-L-fuconate + H2O  (cytosol)
   Genes: gvg:HMPREF0421_20695

6. D-Mannose 6-phosphate 1,6-phosphomutase, EC 5.4.2.8
   D-Mannose1-phosphate <=> D-mannose-6-phosphate  (cytosol)
   Genes: actz:CWT12_07370

7. ATP:D-fructose 6-phosphotransferase, EC 2.7.1.1, 2.7.1.4
   ATP + D-Fructose <=> ADP + H+ + 6-O-phosphonato-beta-D-fructofuranose  (cytosol)
   Genes: gvh:HMPREF9231_0350